Model Exported from COBRA Toolbox (emilpaulitz/PCM): MetaCyc:pyrimidine deoxyribonucleotides de novo biosynthesis I
Organism: an organism or community that the file does not name
5 reactions and 3 genes.

1. ATP:dCDP phosphotransferase (R02326), EC 2.7.4.6
   Adenosine 5-triphosphate + H+, proton + dCDP ⇌ Adenosine 5-diphosphate + dCTP  (chloroplast)
   Genes: At4g11010 or At4g23900 or At5g63310
   Rhea 27678, 27679; KEGG R02326; MetaNetX MNXR101939

2. ATP:dTDP phosphotransferase (R02093), EC 2.7.4.6
   Adenosine 5-triphosphate + H+, proton + dTDP ⇌ Adenosine 5-diphosphate + dTTP  (chloroplast)
   Genes: At4g11010 or At4g23900 or At5g63310
   Rhea 27682, 27683; KEGG R02093; MetaNetX MNXR101937

3. ATP:dUDP phosphotransferase (R02331), EC 2.7.4.6
   Adenosine 5-triphosphate + dUDP ⇌ Adenosine 5-diphosphate + dUTP  (chloroplast)
   Genes: At4g11010 or At4g23900 or At5g63310
   Rhea 28582, 28583; KEGG R02331; MetaNetX MNXR101938

4. dUTP nucleotidohydrolase (R02100), EC 3.6.1.23
   H2O, water + H+, proton + dUTP → Diphosphate, Pyrophosphate + dUMP  (chloroplast)
   Rhea 10248, 10249; KEGG R02100; MetaNetX MNXR97822
   Note: Evidence and GPR from Uniprot or BRENDA

5. ATP:dTMP phosphotransferase (R02094), EC 2.7.4.12, 2.7.4.9
   Adenosine 5-triphosphate + H+, proton + dTMP → Adenosine 5-diphosphate + dTDP  (chloroplast)
   Rhea 13517, 13518; KEGG R02094; MetaNetX MNXR97804
   Note: Imported from aragem model, gpr from Uniprot